Streptomycin biosynthesis in Capnocytophaga cynodegmi
Subsystem of 28189.7 (emmamglass/PATHGENN), a genome-scale metabolic model of Capnocytophaga cynodegmi. It holds 6 reactions and 7 genes.
The model file names no subsystems; reactions are grouped by the subsystem or pathway that their identifiers have in BiGG, VMH, KEGG or MetaCyc, so a group may be only a fragment of its pathway.
Identifiers like myl:C3E77_01360 are KEGG genes, often of other species, which seem to stand in for this genome's matching genes.

1. Hexokinase (rxn34232_c), EC 2.7.1.1, 2.7.1.2
   D-Glucose + ATP ⇌ D-glucose-6-phosphate + ADP + H+  (cytosol)
   Genes: myl:C3E77_01360

2. myo-Inositol:NAD+ 2-oxidoreductase (rxn00879_c), EC 1.1.1.18
   NAD + L-Inositol ⇌ 2-Inosose + NADH + H+  (cytosol)
   Genes: mas:Mahau_2741 or pet:PEIBARAKI_5941

3. Dttp:Alpha-D-Glucose-1-Phosphate Thymidylyltransferase (rxn33715_c), EC 2.7.7.24
   TTP + Glucose-1-phosphate ⇌ PPi + dTDPglucose  (cytosol)
   Genes: ccyn:CGC48_07595

4. Dtdp-Glucose 4,6-Dehydratase (rxn33182_c), EC 4.2.1.46
   dTDPglucose → H2O + dTDP-4-oxo-6-deoxy-D-glucose  (cytosol)
   Genes: ccyn:CGC48_07565

5. dTDP-4-dehydro-6-deoxy-D-glucose 3,5-epimerase (rxn02000_c), EC 5.1.3.13
   dTDP-4-oxo-6-deoxy-D-glucose ⇌ dTDP-4-oxo-L-rhamnose  (cytosol)
   Genes: ccyn:CGC48_07580

6. Dtdp-4-Dehydrorhamnose Reductase (rxn32259_c), EC 1.1.1.133
   NADPH + H+ + dTDP-4-oxo-L-rhamnose ⇌ dTDP-rhamnose + NADP  (cytosol)
   Genes: ccyn:CGC48_07575